Fatty acid degradation in Corynebacterium pseudotuberculosis CIP 52.97
Subsystem of Path2Models BMID000000142413, a genome-scale metabolic model of Corynebacterium pseudotuberculosis CIP 52.97. It holds 9 reactions and 3 genes.
The model assigns no subsystems; reactions are grouped by the KEGG pathway of their KEGG reaction, so a group may be only a fragment of its pathway. Arrows are two-way because the pipeline did not curate directions.

- H2O + crotonoyl-CoA(4-) <-> (S)-3-hydroxybutanoyl-CoA(4-) in the intracellular. (S)-3-Hydroxybutanoyl-CoA hydro-lyase (EC 4.2.1.-, 4.2.1.116, 4.2.1.17, 4.2.1.55), encoded by CpCIP5297_0622.
- H2O + trans-hex-2-enoyl-CoA <-> (S)-3-hydroxyhexanoyl-CoA in the intracellular. (S)-Hydroxyhexanoyl-CoA hydro-lyase (EC 4.2.1.-, 4.2.1.17, 4.2.1.74), encoded by CpCIP5297_0622.
- H2O + trans-oct-2-enoyl-CoA <-> (S)-3-hydroxyoctanoyl-CoA in the intracellular. (S)-Hydroxyoctanoyl-CoA hydro-lyase (EC 4.2.1.17, 4.2.1.74), encoded by CpCIP5297_0622.
- H2O + trans-dec-2-enoyl-CoA <-> (S)-3-hydroxydecanoyl-CoA in the intracellular. (S)-Hydroxydecanoyl-CoA hydro-lyase (EC 4.2.1.17, 4.2.1.74), encoded by CpCIP5297_0622.
- H2O + trans-dodec-2-enoyl-CoA(4-) <-> (S)-3-hydroxylauroyl-CoA in the intracellular. (S)-3-Hydroxydodecanoyl-CoA hydro-lyase (EC 4.2.1.17, 4.2.1.74), encoded by CpCIP5297_0622.
- H(+) + NADH(2-) + aldehyde <-> NAD(+) + a primary alcohol in the intracellular. primary_alcohol:NAD+ oxidoreductase (EC 1.1.1.1, 1.1.1.71), encoded by CpCIP5297_1918.
- H2O + trans-tetradec-2-enoyl-CoA <-> (S)-3-hydroxytetradecanoyl-CoA in the intracellular. (S)-3-Hydroxytetradecanoyl-CoA hydro-lyase (EC 4.2.1.17, 4.2.1.74), encoded by CpCIP5297_0622.
- H2O + (E)-hexadec-2-enoyl-CoA <-> (S)-3-hydroxypalmitoyl-CoA in the intracellular. (S)-3-Hydroxyhexadecanoyl-CoA hydro-lyase (EC 4.2.1.17, 4.2.1.74), encoded by CpCIP5297_0622.
- diphosphate(3-) + AMP + palmitoyl-CoA <-> palmitate + CoA + ATP in the intracellular. Palmitate:CoA ligase (AMP-forming) (EC 6.2.1.12, 6.2.1.3), encoded by CpCIP5297_0262.

Genes: CpCIP5297_0622, CpCIP5297_1918, CpCIP5297_0262